docosahexaenoate biosynthesis III (6-desaturase, mammals) in an organism or community that the file does not name
Subsystem of filtered-Reactions.tbl (DriesClose/Validation-PaRMMoSaHN), a genome-scale metabolic model of an organism or community that the file does not name. It holds 24 reactions and 3 genes.

- CoA + 3-Oxoadipyl-CoA → Acetyl-CoA + Succinyl-CoA in the cytosol. Succinyl-CoA:acetyl-CoA C-acyltransferase (EC 2.3.1.9, 2.3.1.16), encoded by EGBHEG_13825 or EGBHEG_24725.
- Acetyl-CoA + Propionyl-CoA ⇌ CoA + 2-Methylacetoacetyl-CoA in the cytosol. acetyl-CoA:propanoyl-CoA 2-C-acetyltransferase (EC 2.3.1.9, 2.3.1.16), encoded by EGBHEG_13825 or EGBHEG_24725.
- Acetyl-CoA + Butyryl-CoA ⇌ CoA + 3-Oxohexanoyl-CoA in the cytosol. butanoyl-CoA:acetyl-CoA C-butanoyltransferase (EC 2.3.1.9, 2.3.1.16), encoded by EGBHEG_13825 or EGBHEG_24725.
- Acetyl-CoA + Octanoyl-CoA ⇌ CoA + 3-Oxodecanoyl-CoA in the cytosol. Octanoyl-CoA:acetyl-CoA C-acyltransferase (EC 2.3.1.9, 2.3.1.16), encoded by EGBHEG_13825 or EGBHEG_24725.
- Acetyl-CoA + Myristoyl-CoA ⇌ CoA + 3-Oxopalmitoyl-CoA in the cytosol. myristoyl-CoA:acetylCoA C-myristoyltransferase (EC 2.3.1.9, 2.3.1.16), encoded by EGBHEG_13825 or EGBHEG_24725.
- Acetyl-CoA + Decanoyl-CoA ⇌ CoA + 3-Oxododecanoyl-CoA in the cytosol. Decanoyl-CoA:acetyl-CoA C-acyltransferase (EC 2.3.1.9, 2.3.1.16), encoded by EGBHEG_13825 or EGBHEG_24725.
- Acetyl-CoA + Hexanoyl-CoA ⇌ CoA + 3-Oxooctanoyl-CoA in the cytosol. Hexanoyl-CoA:acetyl-CoA C-acyltransferase (EC 2.3.1.9, 2.3.1.16), encoded by EGBHEG_13825 or EGBHEG_24725.
- CoA + Benzoyl acetyl-CoA ⇌ H+ + Acetyl-CoA + Benzoyl-CoA in the cytosol. rxn03796 (EC 2.3.1.9, 2.3.1.16), encoded by EGBHEG_13825 or EGBHEG_24725.
- Acetyl-CoA + Acyl-CoA ⇌ CoA + 3-Oxoacyl-CoA in the cytosol. Acyl-CoA:acetyl-CoA C-acyltransferase (EC 2.3.1.9, 2.3.1.16), encoded by EGBHEG_13825 or EGBHEG_24725.
- Acetyl-CoA + Lauroyl-CoA ⇌ CoA + 3-Oxotetradecanoyl-CoA in the cytosol. Lauroyl-CoA:acetyl-CoA C-acyltransferase (EC 2.3.1.9, 2.3.1.16), encoded by EGBHEG_13825 or EGBHEG_24725.
- Acetyl-CoA + OPC6-CoA ⇌ CoA + 3-Oxo-OPC8-CoA in the cytosol. rxn07681 (EC 2.3.1.9, 2.3.1.16), encoded by EGBHEG_13825 or EGBHEG_24725.
- Acetyl-CoA + OPC4-CoA ⇌ CoA + 3-Oxo-OPC6-CoA in the cytosol. rxn07685 (EC 2.3.1.9, 2.3.1.16), encoded by EGBHEG_13825 or EGBHEG_24725.
- Acetyl-CoA + (+)-7-Isojasmonic acid CoA ⇌ CoA + 3-Oxo-OPC4-CoA in the cytosol. rxn07689 (EC 2.3.1.9, 2.3.1.16), encoded by EGBHEG_13825 or EGBHEG_24725.
- Acetyl-CoA + (4Z,7Z,10Z,13Z,16Z,19Z)-Docosahexaenoyl-CoA ⇌ CoA + (6Z,9Z,12Z,15Z,18Z,21Z)-3-Oxotetracosahexa-6,9,12,15,18,21-enoyl-CoA in the cytosol. rxn07727 (EC 2.3.1.9, 2.3.1.16), encoded by EGBHEG_13825 or EGBHEG_24725.
- Acetyl-CoA + (4Z,7Z,10Z,13Z,16Z)-Docosapentaenoyl-CoA ⇌ CoA + (6Z,9Z,12Z,15Z,18Z)-3-Oxotetracosapenta-6,9,12,15,18-enoyl-CoA in the cytosol. rxn07743 (EC 2.3.1.9, 2.3.1.16), encoded by EGBHEG_13825 or EGBHEG_24725.
- CoA + 7-Methyl-3-oxo-6-octenoyl-CoA ⇌ Acetyl-CoA + 5-Methylhex-4-enoyl-CoA in the cytosol. 7-methyl-3-oxo-6-octenoyl-CoA:acetyl-CoA C-acyltransferase (EC 2.3.1.9, 2.3.1.16), encoded by EGBHEG_13825 or EGBHEG_24725.
- CoA + 5-Methyl-3-oxo-4-hexenoyl-CoA ⇌ H+ + Acetyl-CoA + Dimethylacryloyl-CoA in the cytosol. 3-methylcrotonyl-CoA:acetyl-CoA C-acyltransferase (EC 2.3.1.9, 2.3.1.16), encoded by EGBHEG_13825 or EGBHEG_24725.
- CoA + 3alpha,7alpha-Dihydroxy-5beta-24-oxocholestanoyl-CoA → Propionyl-CoA + Chenodeoxyglycocholoyl-CoA in the cytosol. acetyl-CoA C-acyltransferase, putative / 3-ketoacyl-CoA thiolase, putative (EC 2.3.1.9, 2.3.1.16), encoded by EGBHEG_13825 or EGBHEG_24725.
- CoA + 3-Oxostearoyl-CoA → H+ + Acetyl-CoA + Palmitoyl-CoA in the cytosol. 3-ketoacyl-CoA thiolase (EC 2.3.1.9, 2.3.1.16), encoded by EGBHEG_13825 or EGBHEG_24725.
- O2 + Palmitoyl-CoA → H2O2 + (2E)-Hexadecenoyl-CoA in the cytosol. acyl-CoA oxidase (hexadecanoyl-CoA), peroxisomal (EC 1.3.3.6), encoded by EGBHEG_25185.
- H+ + O2 + strcoa → H2O2 + (2E)-Octadecenoyl-CoA in the cytosol. acyl-CoA oxidase (octadecanoyl-CoA), peroxisomal (EC 1.3.3.6), encoded by EGBHEG_25185.
- O2 + Myristoyl-CoA → H2O2 + (2E)-Tetradecenoyl-CoA in the cytosol. acyl-CoA oxidase (EC 1.3.3.6), encoded by EGBHEG_25185.
- O2 + Lauroyl-CoA → H2O2 + (2E)-Dodecenoyl-CoA in the cytosol. acyl-CoA oxidase (dodecanoyl-CoA), peroxisomal (EC 1.3.3.6), encoded by EGBHEG_25185.
- O2 + Decanoyl-CoA → H2O2 + (2E)-Decenoyl-CoA in the cytosol. acyl-CoA oxidase (decanoyl-CoA), peroxisomal (EC 1.3.3.6), encoded by EGBHEG_25185.